A KEGG organism pathway
Organism: Burkholderia pseudomallei NCTC 13179 (Prokaryotes > Bacteria > Betaproteobacteria > Burkholderia) (part 6 of 10)
Projected from a reference pathway through KEGG orthologs, so not all of it need apply to this organism.

Reaction sequence 91:
6) Allantoate <=> Urea. Allantoate + H2O <=> (S)-Ureidoglycolate + Urea (R02422, EC 3.5.3.4). Catalysed by allantoicase: alc (BBK_1977), alc (BBK_2851).

Reaction sequence 92 (genes listed for only part of it):
1) D-Glucuronate <=> D-Fructuronate. Reaction R01482. No gene is listed for this step.
2) D-Fructuronate <=> D-Mannonate. D-Mannonate + NAD+ <=> D-Fructuronate + NADH + H+ (R02454, EC 1.1.1.57). Catalysed by fructuronate reductase: BBK_4087.
3) D-Mannonate <=> 2-Dehydro-3-deoxy-D-gluconate. D-Mannonate <=> 2-Dehydro-3-deoxy-D-gluconate + H2O (R05606, EC 4.2.1.8). Catalysed by mannonate dehydratase: BBK_4089.
4) 2-Dehydro-3-deoxy-D-gluconate <=> 2-Dehydro-3-deoxy-6-phospho-D-gluconate. ATP + 2-Dehydro-3-deoxy-D-gluconate <=> ADP + 2-Dehydro-3-deoxy-6-phospho-D-gluconate (R01541, EC 2.7.1.45). Catalysed by 2-dehydro-3-deoxygluconokinase: BBK_3037, BBK_3075.
5) 2-Dehydro-3-deoxy-6-phospho-D-gluconate <=> Pyruvate + D-Glyceraldehyde 3-phosphate. Reaction R05605 (eda), as in step 4 of reaction sequence 44.

Reaction sequence 93 (genes listed for only part of it):
1) D-Glucose 1-phosphate <=> ADP-glucose. Reaction R00948. No gene is listed for this step.
2) ADP-glucose <=> Amylose. Reaction R02421. No gene is listed for this step.
3) Amylose <=> Starch (R02110, EC 2.4.1.18). Catalysed by 1,4-alpha-glucan branching enzyme: glgB (BBK_119).
4) Starch <=> Maltodextrin. Starch + n H2O <=> (n+1) Maltodextrin (R11261, EC 3.2.1.68). Catalysed by isoamylase: glgX (BBK_120).
5) Maltodextrin <=> 1-alpha-D-[(1->4)-alpha-D-Glucosyl](n-1)-alpha-D-glucopyranoside (R01824, EC 5.4.99.15). Catalysed by (1->4)-alpha-D-glucan 1-alpha-D-glucosylmutase: treY (BBK_123).
6) 1-alpha-D-[(1->4)-alpha-D-Glucosyl](n-1)-alpha-D-glucopyranoside <=> alpha,alpha-Trehalose. 1-alpha-D-[(1->4)-alpha-D-Glucosyl](n-1)-alpha-D-glucopyranoside + H2O <=> alpha,alpha-Trehalose + Maltodextrin (R11256, EC 3.2.1.141). Catalysed by maltooligosyltrehalose trehalohydrolase: treZ (BBK_121).

Reaction sequence 94 (genes listed for only part of it):
1) Acetyl-CoA <=> Acetoacetyl-CoA. Reaction R00238 (BBK_1093, BBK_1370, BBK_2921, BBK_3032, BBK_3038, BBK_835), as in step 28 of reaction sequence 2.
2) Acetoacetyl-CoA + Acetyl-CoA <=> (S)-3-Hydroxy-3-methylglutaryl-CoA. Reaction R01978. No gene is listed for this step.
3) (S)-3-Hydroxy-3-methylglutaryl-CoA <=> Acetoacetate + Acetyl-CoA. Reaction R01360 (BBK_1130), as in step 8 of reaction sequence 12.
4) Acetoacetate <=> (R)-3-Hydroxybutanoate. (R)-3-Hydroxybutanoate + NAD+ <=> Acetoacetate + NADH + H+ (R01361, EC 1.1.1.30). Catalysed by 3-hydroxybutyrate dehydrogenase: BBK_5156, BBK_5574.
5) From the product of step 3: Acetoacetate <=> Acetone. Acetoacetate <=> Acetone + CO2 (R01366, EC 4.1.1.4). Catalysed by acetoacetate decarboxylase: BBK_5157.

Reaction sequence 95 (genes listed for only part of it):
1) L-Arginine <=> N2-Succinyl-L-arginine. Reaction R00832. No gene is listed for this step.
2) N2-Succinyl-L-arginine <=> N2-Succinyl-L-ornithine. N2-Succinyl-L-arginine + 2 H2O <=> N2-Succinyl-L-ornithine + CO2 + 2 Ammonia (R04189, EC 3.5.3.23). Catalysed by succinylarginine dihydrolase: astB (BBK_2570).
3) N2-Succinyl-L-ornithine <=> N-Succinyl-L-glutamate 5-semialdehyde. N2-Succinyl-L-ornithine + 2-Oxoglutarate <=> N-Succinyl-L-glutamate 5-semialdehyde + L-Glutamate (R04217, EC 2.6.1.81). Catalysed by succinylornithine aminotransferase: astC (BBK_2567).
4) N-Succinyl-L-glutamate 5-semialdehyde <=> N-Succinyl-L-glutamate. N-Succinyl-L-glutamate 5-semialdehyde + NAD+ + H2O <=> N-Succinyl-L-glutamate + NADH + H+ (R05049, EC 1.2.1.71). Catalysed by succinylglutamic semialdehyde dehydrogenase: astD (BBK_2569).
5) N-Succinyl-L-glutamate <=> L-Glutamate. N-Succinyl-L-glutamate + H2O <=> L-Glutamate + Succinate (R00411, EC 3.5.1.96). Catalysed by succinylglutamate desuccinylase: astE (BBK_2571).

Reaction sequence 96 (genes listed for only part of it):
1) D-Glucose 1-phosphate <=> CDP-glucose. CTP + D-Glucose 1-phosphate <=> Diphosphate + CDP-glucose (R00956, EC 2.7.7.33). Catalysed by glucose-1-phosphate cytidylyltransferase: rfbF (BBK_5624).
2) CDP-glucose <=> CDP-4-dehydro-6-deoxy-D-glucose. CDP-glucose <=> CDP-4-dehydro-6-deoxy-D-glucose + H2O (R02426, EC 4.2.1.45). Catalysed by CDP-glucose 4,6-dehydratase: rfbG (BBK_5625).
3) CDP-4-dehydro-6-deoxy-D-glucose <=> CDP-4-dehydro-3,6-dideoxy-D-glucose. CDP-4-dehydro-3,6-dideoxy-D-glucose + NAD+ + H2O <=> CDP-4-dehydro-6-deoxy-D-glucose + NADH + H+ (R03391, EC 1.17.1.1). Catalysed by CDP-4-dehydro-6-deoxyglucose reductase, E3: BBK_3729, BBK_575; CDP-4-dehydro-6-deoxyglucose reductase, E1: ddhC (BBK_5626). Alternatively: CDP-4-dehydro-3,6-dideoxy-D-glucose + NADP+ + H2O <=> CDP-4-dehydro-6-deoxy-D-glucose + NADPH + H+ (R03392, EC 1.17.1.1). Catalysed by CDP-4-dehydro-6-deoxyglucose reductase, E3: BBK_3729, BBK_575; CDP-4-dehydro-6-deoxyglucose reductase, E1: ddhC.
4) CDP-4-dehydro-3,6-dideoxy-D-glucose <=> CDP-3,6-dideoxy-D-glucose. Reaction R04265. No gene is listed for this step.
5) CDP-3,6-dideoxy-D-glucose <=> CDP-3,6-dideoxy-D-mannose. Reaction R04266. No gene is listed for this step.

Reaction sequence 97 (genes listed for only part of it):
1) L-Methionine <=> S-Adenosyl-L-methionine. Orthophosphate + Diphosphate + S-Adenosyl-L-methionine <=> ATP + L-Methionine + H2O (R00177, EC 2.5.1.6). Catalysed by S-adenosylmethionine synthetase: metK (BBK_1257).
2) S-Adenosyl-L-methionine <=> S-Adenosyl-L-homocysteine. S-Adenosyl-L-methionine + DNA cytosine <=> S-Adenosyl-L-homocysteine + 5-Methylcytosine in DNA (R04858, EC 2.1.1.37). Catalysed by DNA (cytosine-5)-methyltransferase 1: BBK_6067.
3) S-Adenosyl-L-homocysteine <=> L-Homocysteine. S-Adenosyl-L-homocysteine + H2O <=> Adenosine + L-Homocysteine (R00192, EC 3.13.2.1). Catalysed by adenosylhomocysteinase: ahcY (BBK_1575).
4) L-Serine + L-Homocysteine <=> L-Cystathionine. Reaction R01290. No gene is listed for this step.

Reaction sequence 98 (genes listed for only part of it):
1) L-Arginine <=> Agmatine. L-Arginine <=> Agmatine + CO2 (R00566, EC 4.1.1.19). Catalysed by arginine decarboxylase: BBK_513.
2) Agmatine <=> Putrescine. Agmatine + H2O <=> Putrescine + Urea (R01157, EC 3.5.3.11). Catalysed by agmatinase: speB (BBK_5680).
3) New starting compound: S-Adenosyl-L-methionine <=> S-Adenosylmethioninamine. Reaction R00178. No gene is listed for this step.
4) S-Adenosylmethioninamine + Putrescine <=> Spermidine. S-Adenosylmethioninamine + Putrescine <=> 5'-Methylthioadenosine + Spermidine (R01920, EC 2.5.1.16). Catalysed by spermidine synthase: BBK_1968, BBK_5960.

Reaction sequence 99 (genes listed for only part of it):
1) Putrescine <=> gamma-L-Glutamylputrescine. Reaction R07414. No gene is listed for this step.
2) gamma-L-Glutamylputrescine <=> gamma-Glutamyl-gamma-aminobutyraldehyde. gamma-L-Glutamylputrescine + H2O + Oxygen <=> gamma-Glutamyl-gamma-aminobutyraldehyde + Ammonia + Hydrogen peroxide (R07415, EC 1.4.3.-). Catalysed by gamma-glutamylputrescine oxidase: BBK_4081, BBK_5668.
3) gamma-Glutamyl-gamma-aminobutyraldehyde <=> 4-(L-gamma-Glutamylamino)butanoate. gamma-Glutamyl-gamma-aminobutyraldehyde + NAD+ + H2O <=> 4-(L-gamma-Glutamylamino)butanoate + NADH + H+ (R07417, EC 1.2.1.99). Catalysed by 4-(gamma-glutamylamino)butanal dehydrogenase: BBK_5679. Alternatively: gamma-Glutamyl-gamma-aminobutyraldehyde + NADP+ + H2O <=> 4-(L-gamma-Glutamylamino)butanoate + NADPH + H+ (R07418, EC 1.2.1.99). Catalysed by 4-(gamma-glutamylamino)butanal dehydrogenase: BBK_5679.
4) 4-(L-gamma-Glutamylamino)butanoate <=> 4-Aminobutanoate. Reaction R07419. No gene is listed for this step.

Reaction sequence 100 (genes listed for only part of it):
1) Tetrahydrofolate <=> 5,10-Methylenetetrahydrofolate. Reaction R00945 (BBK_2174, glyA2), as in step 4 of reaction sequence 22.
2) 5,10-Methylenetetrahydrofolate <=> 5,10-Methenyltetrahydrofolate. 5,10-Methylenetetrahydrofolate + NADP+ <=> 5,10-Methenyltetrahydrofolate + NADPH (R01220, EC 1.5.1.5). Catalysed by methylenetetrahydrofolate dehydrogenase (NADP+) / methenyltetrahydrofolate cyclohydrolase: BBK_2654.
3) 5,10-Methenyltetrahydrofolate <=> 10-Formyltetrahydrofolate. 5,10-Methenyltetrahydrofolate + H2O <=> 10-Formyltetrahydrofolate + H+ (R01655, EC 3.5.4.9). Catalysed by methylenetetrahydrofolate dehydrogenase (NADP+) / methenyltetrahydrofolate cyclohydrolase: BBK_2654.
4) 10-Formyltetrahydrofolate <=> Tetrahydrofolate. Reaction R00943. No gene is listed for this step.

Reaction sequence 101 (genes listed for only part of it):
1) Pyruvate <=> (R)-2-Methylmalate. Reaction R07399. No gene is listed for this step.
2) (R)-2-Methylmalate <=> 2-Methylmaleate. (R)-2-Methylmalate <=> 2-Methylmaleate + H2O (R03896, EC 4.2.1.35). Catalysed by 3-isopropylmalate/(R)-2-methylmalate dehydratase large subunit: leuC; 3-isopropylmalate/(R)-2-methylmalate dehydratase small subunit: leuD.
3) 2-Methylmaleate <=> D-erythro-3-Methylmalate. 2-Methylmaleate + H2O <=> D-erythro-3-Methylmalate (R03898, EC 4.2.1.35). Catalysed by 3-isopropylmalate/(R)-2-methylmalate dehydratase large subunit: leuC; 3-isopropylmalate/(R)-2-methylmalate dehydratase small subunit: leuD.
4) D-erythro-3-Methylmalate <=> 2-Oxobutanoate. 2-Oxobutanoate + CO2 + NADH + H+ <=> D-erythro-3-Methylmalate + NAD+ (R00994, EC 1.1.1.85). Catalysed by 3-isopropylmalate dehydrogenase: leuB.

Reaction sequence 102 (genes listed for only part of it):
1) UDP-glucose <=> UDP-glucuronate. UDP-glucose + H2O + 2 NAD+ <=> UDP-glucuronate + 2 NADH + 2 H+ (R00286, EC 1.1.1.22). Catalysed by UDPglucose 6-dehydrogenase: BBK_2435, BBK_4564.
2) UDP-glucuronate <=> UDP-L-Ara4O. Reaction R07658. No gene is listed for this step.
3) UDP-L-Ara4O <=> UDP-L-Ara4N. Reaction R07659. No gene is listed for this step.
4) UDP-L-Ara4N <=> UDP-L-Ara4FN. Reaction R07660. No gene is listed for this step.
5) UDP-L-Ara4FN <=> Undecaprenyl phosphate alpha-L-Ara4FN. UDP-L-Ara4FN + di-trans,poly-cis-Undecaprenyl phosphate <=> Undecaprenyl phosphate alpha-L-Ara4FN + UDP (R07661, EC 2.4.2.53). Catalysed by undecaprenyl-phosphate 4-deoxy-4-formamido-L-arabinose transferase: arnC (BBK_2968).
6) Undecaprenyl phosphate alpha-L-Ara4FN <=> Undecaprenyl phosphate alpha-L-Ara4N. Undecaprenyl phosphate alpha-L-Ara4FN + H2O <=> Undecaprenyl phosphate alpha-L-Ara4N + Formate (R07662, EC 3.5.1.-). Catalysed by undecaprenyl phosphate-alpha-L-ara4FN deformylase: BBK_2965.

Reaction sequence 103 (genes listed for only part of it):
1) Dimethylallyl diphosphate + Isopentenyl diphosphate <=> Geranyl diphosphate. Dimethylallyl diphosphate + Isopentenyl diphosphate <=> Diphosphate + Geranyl diphosphate (R01658, EC 2.5.1.1). Catalysed by farnesyl diphosphate synthase: BBK_4489.
2) Geranyl diphosphate + Isopentenyl diphosphate <=> trans,trans-Farnesyl diphosphate. Geranyl diphosphate + Isopentenyl diphosphate <=> Diphosphate + trans,trans-Farnesyl diphosphate (R02003, EC 2.5.1.10). Catalysed by farnesyl diphosphate synthase: BBK_4489.
3) trans,trans-Farnesyl diphosphate + Isopentenyl diphosphate <=> Geranylgeranyl diphosphate. Reaction R02061. No gene is listed for this step.

Reaction sequence 104 (genes listed for only part of it):
1) D-Galactose <=> alpha-D-Galactose (R10619, EC 5.1.3.3). Catalysed by aldose 1-epimerase: BBK_1958.
2) alpha-D-Galactose <=> alpha-D-Galactose 1-phosphate. Reaction R01092. No gene is listed for this step.
3) alpha-D-Galactose 1-phosphate + UDP-glucose <=> UDP-alpha-D-galactose + D-Glucose 1-phosphate. Reaction R00955. No gene is listed for this step.
4) UDP-alpha-D-galactose <=> UDP-glucose. UDP-glucose <=> UDP-alpha-D-galactose (R00291, EC 5.1.3.2). Catalysed by UDP-glucose 4-epimerase: galE (BBK_2274).

Reaction sequence 105 (genes listed for only part of it):
1) S,S-Dimethyl-beta-propiothetin <=> 3-(Methylthio)propanoate. Reaction R10333. No gene is listed for this step.
2) 3-(Methylthio)propanoate <=> 3-(Methylthio)propanoyl-CoA. ATP + 3-(Methylthio)propanoate + CoA <=> AMP + Diphosphate + 3-(Methylthio)propanoyl-CoA (R10820, EC 6.2.1.44). Catalysed by 3-(methylthio)propionyl---CoA ligase: BBK_2918, BBK_3757.
3) 3-(Methylthio)propanoyl-CoA <=> 3-(Methylthio)acryloyl-CoA. 3-(Methylthio)propanoyl-CoA + Acceptor <=> 3-(Methylthio)acryloyl-CoA + Reduced acceptor (R11130, EC 1.3.99.41). Catalysed by 3-(methylsulfanyl)propanoyl-CoA dehydrogenase: BBK_2448, BBK_837.
4) 3-(Methylthio)acryloyl-CoA <=> Methanethiol + Acetaldehyde. Reaction R10936. No gene is listed for this step.

Further reactions:
(25R)-3alpha,7alpha,12alpha-Trihydroxy-5beta-cholestan-26-oyl-CoA <=> (25S)-3alpha,7alpha,12alpha-Trihydroxy-5beta-cholestan-26-oyl-CoA (R08734, EC 5.1.99.4). Catalysed by alpha-methylacyl-CoA racemase: BBK_1368.
(25R)-3alpha,7alpha-Dihydroxy-5beta-cholestanoyl-CoA <=> (25S)-3alpha,7alpha-Dihydroxy-5beta-cholestanoyl-CoA (R08739, EC 5.1.99.4). Catalysed by alpha-methylacyl-CoA racemase: BBK_1368.
3-Oxopropanoate <=> 3-Hydroxypropanoate. 3-Hydroxypropanoate + NADP+ <=> 3-Oxopropanoate + NADPH + H+ (R09289, EC 1.1.1.-). Catalysed by 3-hydroxypropanoate dehydrogenase: BBK_3548; 3-hydroxy acid dehydrogenase / malonic semialdehyde reductase: ydfG (BBK_2173).
3-Hydroxypropionyl-CoA <=> Propenoyl-CoA. 3-Hydroxypropionyl-CoA <=> Propenoyl-CoA + H2O (R03045, EC 4.2.1.17). Catalysed by enoyl-CoA hydratase: BBK_1873; 3-hydroxyacyl-CoA dehydrogenase / enoyl-CoA hydratase / 3-hydroxybutyryl-CoA epimerase: BBK_1369.
(3S)-Citramalyl-CoA <=> Acetyl-CoA + Pyruvate (R00237, EC 4.1.3.25). Catalysed by (S)-citramalyl-CoA lyase: BBK_4298.
trans,trans-Farnesyl diphosphate <=> Presqualene diphosphate. 2 trans,trans-Farnesyl diphosphate <=> Diphosphate + Presqualene diphosphate (R00702, EC 2.5.1.21). Catalysed by farnesyl-diphosphate farnesyltransferase: BBK_5428.
Presqualene diphosphate <=> Squalene. Presqualene diphosphate + NADPH + H+ <=> Diphosphate + Squalene + NADP+ (R02872, EC 2.5.1.21). Catalysed by farnesyl-diphosphate farnesyltransferase: BBK_5428.
2-Hydroxymuconate <=> gamma-Oxalocrotonate (R03966, EC 5.3.2.6). Catalysed by 4-oxalocrotonate tautomerase: BBK_4519.
4-Hydroxy-2-oxopentanoate <=> Pyruvate + Acetaldehyde. Acetaldehyde + Pyruvate <=> 4-Hydroxy-2-oxopentanoate (R00750, EC 4.1.3.39). Catalysed by 4-hydroxy 2-oxovalerate aldolase: dmpG (BBK_4537).
Acetaldehyde <=> Acetyl-CoA. Acetaldehyde + CoA + NAD+ <=> Acetyl-CoA + NADH + H+ (R00228, EC 1.2.1.10). Catalysed by acetaldehyde dehydrogenase: BBK_4538.
2-Hydroxy-5-methyl-cis,cis-muconate <=> 2-Oxo-5-methyl-cis-muconate (R05389, EC 5.3.2.6). Catalysed by 4-oxalocrotonate tautomerase: BBK_4519.
3-Oxo-OPC8-CoA <=> OPC6-CoA. OPC6-CoA + Acetyl-CoA <=> CoA + 3-Oxo-OPC8-CoA (R07891, EC 2.3.1.16). Catalysed by acetyl-CoA acyltransferase: BBK_835.
3-Oxo-OPC6-CoA <=> OPC4-CoA. OPC4-CoA + Acetyl-CoA <=> CoA + 3-Oxo-OPC6-CoA (R07895, EC 2.3.1.16). Catalysed by acetyl-CoA acyltransferase: BBK_835.
3-Oxo-OPC4-CoA <=> (+)-7-Isojasmonic acid CoA. (+)-7-Isojasmonic acid CoA + Acetyl-CoA <=> CoA + 3-Oxo-OPC4-CoA (R07899, EC 2.3.1.16). Catalysed by acetyl-CoA acyltransferase: BBK_835.
Acetoacetyl-CoA <=> (R)-3-Hydroxybutanoyl-CoA. (R)-3-Hydroxybutanoyl-CoA + NADP+ <=> Acetoacetyl-CoA + NADPH + H+ (R01977, EC 1.1.1.36). Catalysed by acetoacetyl-CoA reductase: phbB-1 (BBK_3033), phbB-1 (BBK_4654).
2-Oxoglutarate <=> L-Glutamate. L-Glutamate + NADP+ + H2O <=> 2-Oxoglutarate + Ammonia + NADPH + H+ (R00248, EC 1.4.1.13, 1.4.1.3). Catalysed by glutamate dehydrogenase (NAD(P)+): BBK_1997; glutamate synthase (NADPH) large chain: BBK_1716; glutamate synthase (NADPH) small chain: gltD (BBK_1717).
D-Erythrose 4-phosphate + Glycerone phosphate <=> Sedoheptulose 1,7-bisphosphate. Sedoheptulose 1,7-bisphosphate <=> Glycerone phosphate + D-Erythrose 4-phosphate (R01829, EC 4.1.2.13). Catalysed by fructose-bisphosphate aldolase, class II: fba.
5'-Methylthioadenosine <=> 5-Methylthio-D-ribose. 5'-Methylthioadenosine + H2O <=> Adenine + 5-Methylthio-D-ribose (R01401, EC 3.2.2.9). Catalysed by adenosylhomocysteine nucleosidase: mtnN (BBK_24).
5'-Methylthioadenosine <=> S-Methyl-5-thio-D-ribose 1-phosphate. 5'-Methylthioadenosine + Orthophosphate <=> Adenine + S-Methyl-5-thio-D-ribose 1-phosphate (R01402, EC 2.4.2.28). Catalysed by purine-nucleoside/S-methyl-5'-thioadenosine phosphorylase / adenosine deaminase: BBK_3030.
4-Methylthio-2-oxobutanoic acid <=> L-Methionine. 4-Methylthio-2-oxobutanoic acid + L-Glutamate <=> L-Methionine + 2-Oxoglutarate (R07396, EC 2.6.1.57). Catalysed by aromatic-amino-acid transaminase: tyrB, BBK_5575.
Geranylgeranyl diphosphate <=> Prephytoene diphosphate. 2 Geranylgeranyl diphosphate <=> Diphosphate + Prephytoene diphosphate (R02065, EC 2.5.1.32). Catalysed by 15-cis-phytoene synthase: hpnD (BBK_2878).
Prephytoene diphosphate <=> 15-cis-Phytoene. Prephytoene diphosphate <=> Diphosphate + 15-cis-Phytoene (R04218, EC 2.5.1.32). Catalysed by 15-cis-phytoene synthase: hpnD.
trans-Anhydromevalonate 5-phosphate <=> Isopentenyl phosphate. trans-Anhydromevalonate 5-phosphate <=> Isopentenyl phosphate + CO2 (R12895, EC 4.1.1.126). Catalysed by flavin prenyltransferase: BBK_1833.
5-Methylphenazine-1-carboxylate <=> Pyocyanine. 5-Methylphenazine-1-carboxylate + NADH + Oxygen <=> Pyocyanine + NAD+ + CO2 + H2O (R11346, EC 1.14.13.218). Catalysed by 5-methylphenazine-1-carboxylate 1-monooxygenase: phzS (BBK_4877).
5-Oxopentanoate <=> Glutarate. 5-Oxopentanoate + NAD+ + H2O <=> Glutarate + NADH + H+ (R02401, EC 1.2.1.20). Catalysed by succinate-semialdehyde dehydrogenase / glutarate-semialdehyde dehydrogenase: gabD (BBK_3153), gabD (BBK_5484).
Glutarate <=> Glutaryl-CoA. Glutarate + Succinyl-CoA <=> Glutaryl-CoA + Succinate (R13035, EC 2.8.3.-). Catalysed by glutaryl-CoA transferase: BBK_55.
Glutaryl-CoA <=> Crotonoyl-CoA. Glutaryl-CoA + Electron-transferring flavoprotein <=> Crotonoyl-CoA + Reduced electron-transferring flavoprotein + CO2 (R02488, EC 1.3.8.6). Catalysed by glutaryl-CoA dehydrogenase: BBK_2185.
Chorismate <=> Isochorismate (R01717, EC 5.4.4.2). Catalysed by salicylate biosynthesis isochorismate synthase: BBK_3909.
D-Lysine <=> 6-Amino-2-oxohexanoate (R13034). Catalysed by D-lysine oxidase: BBK_3917.
Delta1-Piperideine-2-carboxylate <=> L-Pipecolate. L-Pipecolate + NADP+ <=> Delta1-Piperideine-2-carboxylate + NADPH + H+ (R02203, EC 1.5.1.1, 1.5.1.21). Catalysed by delta1-piperideine-2-carboxylate reductase: BBK_5540; 1-piperideine-2-carboxylate/1-pyrroline-2-carboxylate reductase [NAD(P)H]: BBK_3495.
L-2-Aminoadipate 6-semialdehyde <=> L-2-Aminoadipate (R13037). Catalysed by L-aminoadipate-semialdehyde dehydrogenase: BBK_4076.
L-2-Aminoadipate <=> 2-Oxoadipate. L-2-Aminoadipate + 2-Oxoglutarate <=> 2-Oxoadipate + L-Glutamate (R01939, EC 2.6.1.39). Catalysed by 2-aminoadipate transaminase: BBK_4077, BBK_432.
Hydroxypyruvate <=> D-Glycerate. D-Glycerate + NAD+ <=> Hydroxypyruvate + NADH + H+ (R01388, EC 1.1.1.81). Catalysed by glyoxylate/hydroxypyruvate/2-ketogluconate reductase: BBK_2494, ghrB (BBK_3077); glyoxylate/hydroxypyruvate reductase: ghrA (BBK_1129).
D-Glycerate <=> 2-Phospho-D-glycerate. D-Glycerate + ATP <=> 2-Phospho-D-glycerate + ADP (R08572, EC 2.7.1.165). Catalysed by glycerate 2-kinase: BBK_2894, BBK_5317.
2-Phosphoglycolate <=> Glycolate. 2-Phosphoglycolate + H2O <=> Glycolate + Orthophosphate (R01334, EC 3.1.3.18). Catalysed by phosphoglycolate phosphatase: gph (BBK_1863), BBK_2503.
Glycolate + Oxygen <=> Glyoxylate + Hydrogen peroxide (R00475, EC 1.1.3.15). Catalysed by glycolate dehydrogenase FAD-linked subunit: BBK_2086; glycolate dehydrogenase FAD-binding subunit: BBK_2085; glycolate dehydrogenase iron-sulfur subunit: BBK_2084.
Glyoxylate + L-Glutamate <=> 2-Oxoglutarate + Glycine. Glycine + 2-Oxoglutarate <=> Glyoxylate + L-Glutamate (R00372, EC 2.6.1.-). Catalysed by 2-aminoadipate transaminase: BBK_4077, BBK_432.
Glyoxylate <=> Glycine. L-Alanine + Glyoxylate <=> Pyruvate + Glycine (R00369, EC 2.6.1.-). Catalysed by 2-aminoadipate transaminase: BBK_4077, BBK_432.
Hydroxypyruvate <=> D-Glycerate. D-Glycerate + NADP+ <=> Hydroxypyruvate + NADPH + H+ (R01392, EC 1.1.1.79, 1.1.1.81). Catalysed by glyoxylate/hydroxypyruvate/2-ketogluconate reductase: BBK_2494, ghrB; glyoxylate/hydroxypyruvate reductase: ghrA.
D-Ribulose 1-phosphate <=> Glycerone phosphate. D-Ribulose 1-phosphate <=> Glycerone phosphate + Glycolaldehyde (R12696, EC 4.1.2.17). Catalysed by L-fuculose-phosphate aldolase: BBK_565.
Demethylmenaquinol <=> Menaquinol. Demethylmenaquinol + S-Adenosyl-L-methionine <=> Menaquinol + S-Adenosyl-L-homocysteine (R09736, EC 2.1.1.163). Catalysed by demethylmenaquinone methyltransferase / 2-methoxy-6-polyprenyl-1,4-benzoquinol methylase: BBK_848.
Xylitol <=> D-Xylulose. Xylitol + NAD+ <=> D-Xylulose + NADH + H+ (R01896, EC 1.1.1.9). Catalysed by D-xylulose reductase: BBK_5875.
D-Xylulose <=> D-Xylulose 5-phosphate. ATP + D-Xylulose <=> ADP + D-Xylulose 5-phosphate (R01639, EC 2.7.1.17). Catalysed by xylulokinase: BBK_4777, xylB (BBK_5872), xylB (BBK_667), BBK_689.
trans-Cinnamate <=> cis-3-(3-Carboxyethenyl)-3,5-cyclohexadiene-1,2-diol. trans-Cinnamate + Oxygen + NADH + H+ <=> cis-3-(3-Carboxyethenyl)-3,5-cyclohexadiene-1,2-diol + NAD+ (R06783, EC 1.14.12.19). Catalysed by 3-phenylpropionate/trans-cinnamate dioxygenase ferredoxin reductase component: BBK_3532; 3-phenylpropionate/trans-cinnamate dioxygenase ferredoxin component: BBK_3544.
trans-3-Hydroxycinnamate <=> trans-2,3-Dihydroxycinnamate. trans-3-Hydroxycinnamate + Oxygen + NADH + H+ <=> trans-2,3-Dihydroxycinnamate + H2O + NAD+ (R06787, EC 1.14.13.127). Catalysed by 3-(3-hydroxy-phenyl)propionate hydroxylase: BBK_2190.
p-Tolualdehyde <=> Toluate. p-Tolualdehyde + NADP+ + H2O <=> Toluate + NADPH + H+ (R05289, EC 1.2.1.28). Catalysed by benzaldehyde dehydrogenase (NAD): BBK_663.
2-Methylbenzaldehyde <=> o-Toluate. 2-Methylbenzaldehyde + NADP+ + H2O <=> o-Toluate + NADPH + H+ (R05663, EC 1.2.1.28). Catalysed by benzaldehyde dehydrogenase (NAD): BBK_663.
3-Methylbenzaldehyde <=> m-Methylbenzoate. 3-Methylbenzaldehyde + NADP+ + H2O <=> m-Methylbenzoate + NADPH + H+ (R05664, EC 1.2.1.28). Catalysed by benzaldehyde dehydrogenase (NAD): BBK_663.
Tetracycline <=> Chlortetracycline. Tetracycline + FADH2 + Cl- + Oxygen + H+ <=> Chlortetracycline + FAD + 2 H2O (R11478, EC 1.14.19.49). Catalysed by tetracycline 7-halogenase / FADH2 O2-dependent halogenase: BBK_4753, BBK_6130.
3,4-Dihydroxy-L-phenylalanine <=> 4,5-seco-Dopa. 3,4-Dihydroxy-L-phenylalanine + Oxygen <=> 4,5-seco-Dopa (R08836, EC 1.13.11.-). Catalysed by 4,5-DOPA dioxygenase extradiol: BBK_1832.
L-Galactose <=> L-Galactono-1,4-lactone. L-Galactose + NAD+ <=> L-Galactono-1,4-lactone + NADH + H+ (R07675, EC 1.1.1.122). Catalysed by D-threo-aldose 1-dehydrogenase: pld1 (BBK_3703).
Isopenicillin N <=> Penicillin N (R04147, EC 5.1.1.17). Catalysed by isopenicillin-N epimerase: BBK_3615.
Pyruvate <=> L-Alanine. L-Alanine + 2-Oxoglutarate <=> Pyruvate + L-Glutamate (R00258, EC 2.6.1.2). Catalysed by alanine-synthesizing transaminase: BBK_2973.
N-Acetyl-L-citrulline <=> L-Citrulline. N-Acetyl-L-citrulline + H2O <=> Acetate + L-Citrulline (R09107, EC 3.5.1.16). Catalysed by acetylornithine deacetylase: argE.
Anthraniloyl-CoA <=> 2-Methylquinolin-4-ol. Anthraniloyl-CoA + 2 Malonyl-CoA <=> 2-Methylquinolin-4-ol + 3 CO2 + 3 CoA (R12049, EC 2.3.1.-). Catalysed by acyl carrier protein: BBK_1539, acpP (BBK_2514).
Indoleglycerol phosphate <=> Indole. Indoleglycerol phosphate <=> Indole + D-Glyceraldehyde 3-phosphate (R02340, EC 4.2.1.20). Catalysed by tryptophan synthase alpha chain: trpA; tryptophan synthase beta chain: trpB.
Acetate <=> Acetyl-CoA. ATP + Acetate + CoA <=> AMP + Diphosphate + Acetyl-CoA (R00235, EC 6.2.1.1). Catalysed by acetyl-CoA synthetase: BBK_138, BBK_3873, acs (BBK_5595).
L-Gulonate <=> L-Gulono-1,4-lactone. L-Gulono-1,4-lactone + H2O <=> L-Gulonate (R02933, EC 3.1.1.17). Catalysed by gluconolactonase: BBK_5174.
5,10-Methylenetetrahydrofolate <=> 5-Methyltetrahydrofolate. 5-Methyltetrahydrofolate + NAD+ <=> 5,10-Methylenetetrahydrofolate + NADH + H+ (R07168, EC 1.5.1.54). Catalysed by methylenetetrahydrofolate reductase (NADH): metF (BBK_1577).
L-4-Hydroxyphenylglycine + L-Arginine + L-Serine <=> Nocardicin G. 5 ATP + 3 L-4-Hydroxyphenylglycine + L-Arginine + L-Serine + H2O <=> 5 AMP + 5 Diphosphate + Nocardicin G + L-4-Hydroxyphenylglycyl-L-arginine (R10880). Catalysed by MbtH protein: BBK_3210, BBK_3273, mbtH (BBK_5840).
5-Aminopentanal <=> 5-Aminopentanoate. 5-Aminopentanal + NAD+ + H2O <=> 5-Aminopentanoate + NADH + H+ (R12215, EC 1.2.1.19). Catalysed by aminobutyraldehyde dehydrogenase: prr (BBK_5518).
Phosphoenolpyruvate <=> 3-Phosphonopyruvate (R00661, EC 5.4.2.9). Catalysed by phosphoenolpyruvate phosphomutase: aepX (BBK_3881), aepX (BBK_5714).
3-Phosphonopyruvate <=> Phosphonoacetaldehyde. 3-Phosphonopyruvate <=> Phosphonoacetaldehyde + CO2 (R04053, EC 4.1.1.82). Catalysed by phosphonopyruvate decarboxylase: aepY (BBK_3882), aepY (BBK_5713).
Thiamin monophosphate <=> Thiamine. Thiamin monophosphate + H2O <=> Thiamine + Orthophosphate (R02135, EC 3.1.3.1, 3.1.3.100). Catalysed by alkaline phosphatase: BBK_1103, BBK_1104; ribosome biogenesis GTPase / thiamine phosphate phosphatase: BBK_2464.
2-trans,6-trans-Farnesal <=> Farnesoic acid. 2-trans,6-trans-Farnesal + NAD+ + H2O <=> Farnesoic acid + NADH + H+ (R08146, EC 1.2.1.3). Catalysed by aldehyde dehydrogenase (NAD+): BBK_3049, BBK_497.
3-Ureidopropionate <=> beta-Alanine. 3-Ureidopropionate + H2O <=> beta-Alanine + CO2 + Ammonia (R00905, EC 3.5.1.6). Catalysed by beta-ureidopropionase / N-carbamoyl-L-amino-acid hydrolase: BBK_3180, BBK_438.
(R)-3-Ureidoisobutyrate <=> (R)-3-Amino-2-methylpropanoate. (R)-3-Ureidoisobutyrate + H2O <=> (R)-3-Amino-2-methylpropanoate + CO2 + Ammonia (R04666, EC 3.5.1.6). Catalysed by beta-ureidopropionase / N-carbamoyl-L-amino-acid hydrolase: BBK_3180, BBK_438.
L-Threonine <=> 2-Oxobutanoate. L-Threonine <=> 2-Oxobutanoate + Ammonia (R00996, EC 4.3.1.19). Catalysed by threonine dehydratase: psdht, ilvA.
(Gal)1 (GlcNAc)2 (S)1 <=> (Gal)1 (GlcNAc)1 (S)1. G13074 + H2O <=> G01391 + N-Acetyl-D-glucosamine (R07809, EC 3.2.1.52). Catalysed by hexosaminidase: chb (BBK_962).
(Gal)1 (GlcNAc)2 (S)2 <=> (Gal)1 (GlcNAc)1 (S)1. G13073 + H2O <=> G01391 + N-Acetyl-D-glucosamine 6-sulfate (R07810, EC 3.2.1.52). Catalysed by hexosaminidase: chb.
S-Adenosyl-L-homocysteine <=> S-Ribosyl-L-homocysteine. S-Adenosyl-L-homocysteine + H2O <=> S-Ribosyl-L-homocysteine + Adenine (R00194, EC 3.2.2.9). Catalysed by adenosylhomocysteine nucleosidase: mtnN.
7,8-Dihydroneopterin 3'-triphosphate <=> 6-Pyruvoyltetrahydropterin. 7,8-Dihydroneopterin 3'-triphosphate <=> 6-Pyruvoyltetrahydropterin + Triphosphate (R04286, EC 4.2.3.12). Catalysed by 6-pyruvoyltetrahydropterin/6-carboxytetrahydropterin synthase: queD, BBK_4189.
Ammonia <=> L-Glutamine. ATP + L-Glutamate + Ammonia <=> ADP + Orthophosphate + L-Glutamine (R00253, EC 6.3.1.2). Catalysed by glutamine synthetase: BBK_2621, glnA (BBK_2639), BBK_5676.
(2R)-3-Sulfolactate <=> 3-Sulfopyruvate. (2R)-3-Sulfolactate + NAD+ <=> 3-Sulfopyruvate + NADH + H+ (R07136, EC 1.1.1.37). Catalysed by malate dehydrogenase: mdh.
L-Aspartate 4-semialdehyde <=> L-2,4-Diaminobutanoate. L-Glutamate + L-Aspartate 4-semialdehyde <=> 2-Oxoglutarate + L-2,4-Diaminobutanoate (R06977, EC 2.6.1.76). Catalysed by diaminobutyrate-2-oxoglutarate transaminase: BBK_4293, BBK_986.
3-Oxopropanoate <=> Acetyl-CoA. 3-Oxopropanoate + CoA + NAD+ <=> Acetyl-CoA + CO2 + NADH + H+ (R00705, EC 1.2.1.18, 1.2.1.27). Catalysed by malonate-semialdehyde dehydrogenase (acetylating) / methylmalonate-semialdehyde dehydrogenase: mmsA (BBK_1444), mmsA (BBK_3743), mmsA (BBK_3872).
3-Oxopropanoate <=> Acetyl-CoA. 3-Oxopropanoate + CoA + NADP+ <=> Acetyl-CoA + CO2 + NADPH + H+ (R00706, EC 1.2.1.18). Catalysed by malonate-semialdehyde dehydrogenase (acetylating) / methylmalonate-semialdehyde dehydrogenase: mmsA.
Reduced FMN <=> FMN. Reduced FMN + NAD+ <=> FMN + NADH + H+ (R05705, EC 1.5.1.36). Catalysed by flavin-dependent trigonelline monooxygenase, reductase component: BBK_3144.
D-Altronate <=> 2-Dehydro-3-deoxy-D-gluconate. D-Altronate <=> 2-Dehydro-3-deoxy-D-gluconate + H2O (R01540, EC 4.2.1.7). Catalysed by altronate dehydratase small subunit: BBK_3656; altronate dehydratase large subunit: BBK_3655, BBK_3704.
3-Aminopropanal <=> beta-Alanine. 3-Aminopropanal + NAD+ + H2O <=> beta-Alanine + NADH + H+ (R00904, EC 1.2.1.3). Catalysed by aldehyde dehydrogenase (NAD+): BBK_3049, BBK_497.
8-Amino-7-(carboxyamino)nonanoate <=> Dethiobiotin. 8-Amino-7-(carboxyamino)nonanoate + ATP <=> Dethiobiotin + ADP + Orthophosphate (R12934, EC 6.3.3.3). Catalysed by dethiobiotin synthetase: bioD.
L-Histidine <=> Hercynine. L-Histidine + 3 S-Adenosyl-L-methionine + H+ <=> Hercynine + 3 S-Adenosyl-L-homocysteine (R01169, EC 2.1.1.44). Catalysed by L-histidine Nalpha-methyltransferase: BBK_3774.
1D-myo-Inositol 3-phosphate <=> myo-Inositol. 1D-myo-Inositol 3-phosphate + H2O <=> myo-Inositol + Orthophosphate (R01187, EC 3.1.3.25). Catalysed by myo-inositol-1(or 4)-monophosphatase: BBK_2708.

The pathway described above: Metabolic pathways - Burkholderia pseudomallei NCTC 13179
KEGG pathway bpk01100
